One subsystem of Model Exported from COBRA Toolbox (Porthmeus/MeMoMe), a genome-scale metabolic model of an organism or community that the file does not name: 6 reactions.

- ATP + L-Aspartate <=> ADP + 4-Phospho-L-aspartate in the cytosol. ATP:L-aspartate 4-phosphotransferase (EC 2.7.2.4), no gene assigned.
- H+ + NADPH + 4-Phospho-L-aspartate => Phosphate + NADP + L-Aspartate4-semialdehyde in the cytosol. L-Aspartate-4-semialdehyde:NADP+ oxidoreductase (phosphorylating) (EC 1.2.1.11), no gene assigned.
- H+ + L-Aspartate4-semialdehyde + NADPH => NADP + L-Homoserine in the cytosol. L-Homoserine:NADP+ oxidoreductase (EC 1.1.1.3), no gene assigned.
- NAD + L-Homoserine => H+ + NADH + L-Aspartate4-semialdehyde in the cytosol. L-Homoserine:NAD+ oxidoreductase (EC 1.1.1.3), no gene assigned. Closed in the default model.
- ATP + L-Homoserine <=> H+ + ADP + O-Phospho-L-homoserine in the cytosol. ATP:L-homoserine O-phosphotransferase (EC 2.7.1.39), no gene assigned.
- H2O + O-Phospho-L-homoserine => L-Threonine + Phosphate in the cytosol. O-Phospho-L-homoserine phospho-lyase (adding water) (EC 4.2.3.1, 4.2.99.2), no gene assigned.

Subsystem: (17) Threonine and isoleucine biosynthesis